One subsystem of C_beijerinckii_13821 (DriesClose/Validation-PaRMMoSaHN), a genome-scale metabolic model of an organism or community that the file does not name: 3 reactions and 28 genes.

1. ATP phosphohydrolase (protein-secreting), EC 7.1.2.2, 3.6.3.14
   H2O + ATP => Phosphate + H+ + ADP  (cytosol)
   Genes: ((EGBHEG_10040 or EGBHEG_24765) and EGBHEG_24755) or EGBHEG_01105 or EGBHEG_01705 or EGBHEG_01710 or EGBHEG_01790 or EGBHEG_01925 or EGBHEG_01930 or EGBHEG_03140 or EGBHEG_05205 or EGBHEG_05210 or EGBHEG_05660 or EGBHEG_07195 or EGBHEG_07350 or EGBHEG_09485 or EGBHEG_10535 or EGBHEG_13500 or EGBHEG_13505 or EGBHEG_15055 or EGBHEG_15060 or EGBHEG_15100 or EGBHEG_15105 or EGBHEG_16305 or EGBHEG_16310 or EGBHEG_17855 or EGBHEG_18725 or EGBHEG_19315
   KEGG R00086; MetaNetX MNXR96131

2. F(1)-ATPase, EC 7.1.2.2, 3.6.3.14
   Phosphate [cytosol] + ADP [cytosol] + 4 H+ [extracellular space] => H2O [cytosol] + 3 H+ [cytosol] + ATP [cytosol]
   Genes: (EGBHEG_10040 or EGBHEG_24765) and EGBHEG_24755
   MetaNetX MNXR96136

3. ATP synthase (three protons for one ATP), EC 7.1.2.2, 3.6.3.14
   H2O [cytosol] + 2 H+ [cytosol] + ATP [cytosol] => Phosphate [cytosol] + ADP [cytosol] + 3 H+ [extracellular space]
   Genes: (EGBHEG_10040 or EGBHEG_24765) and EGBHEG_24755

Genes: EGBHEG_10040, EGBHEG_24765, EGBHEG_24755, EGBHEG_01105, EGBHEG_01705, EGBHEG_01710, EGBHEG_01790, EGBHEG_01925, EGBHEG_01930, EGBHEG_03140, EGBHEG_05205, EGBHEG_05210, EGBHEG_05660, EGBHEG_07195, EGBHEG_07350, EGBHEG_09485, EGBHEG_10535, EGBHEG_13500, EGBHEG_13505, EGBHEG_15055, EGBHEG_15060, EGBHEG_15100, EGBHEG_15105, EGBHEG_16305, EGBHEG_16310, EGBHEG_17855, EGBHEG_18725, EGBHEG_19315

Subsystem: ATP biosynthesis